1950496.0 (lanl/friendlyNets), a genome-scale metabolic model of Bacteroidales bacterium UBA3672: subsystems with one or two reactions
The model file names no subsystems; reactions are grouped by the subsystem or pathway that their identifiers have in BiGG, VMH, KEGG or MetaCyc, so a group may be only a fragment of its pathway.

Biosynthesis of siderophore group nonribosomal peptides
1. Isochorismate pyruvate-hydrolase, EC 3.3.2.1
   H2O + Isochorismate -> Pyruvate + 2,3-Dihydroxy-2,3-dihydrobenzoate  (cytosol)
   Genes: MDA3822541.1 or MDA3821622.1

glycerol-3-phosphate to cytochrome bo oxidase electron transfer
1. sn-glycerol 3-phosphate:ubiquinone-8 oxidoreductase, EC 1.1.5.3, 1.1.99.5
   Glycerol-3-phosphate + Ubiquinone-8 -> Glycerone-phosphate + Ubiquinol-8  (cytosol)
   Genes: MDA3821219.1
2. anaerobic glycerol-3-phosphate dehydrogenase, EC 1.1.5.3, 1.1.99.5
   Glycerol-3-phosphate + 2-Demethylmenaquinone 8 -> Glycerone-phosphate + 2-Demethylmenaquinol 8  (cytosol)
   Genes: MDA3821219.1

superpathway of (Kdo)2-lipid A biosynthesis
1. D-arabinose-5-phosphate aldose-ketose-isomerase, EC 5.3.1.13
   D-Arabinose5-phosphate <-> D-Ribulose5-phosphate  (cytosol)
   Genes: MDA3822542.1 or MDA3822059.1 or MDA3822387.1

D-arabinose degradation II
1. D-arabinose aldose-ketose-isomerase, EC 5.3.1.3
   D-Arabinose <-> D-Ribulose  (cytosol)
   Genes: MDA3822173.1

Taurine and hypotaurine metabolism
1. ATP:acetate phosphotransferase, EC 2.7.2.1, 2.7.2.15
   ATP + Acetate <-> Acetylphosphate + ADP  (cytosol)
   Genes: MDA3821058.1
2. acetyl-CoA:phosphate acetyltransferase, EC 2.3.1.8
   Phosphate + Acetyl-CoA <-> CoA + Acetylphosphate  (cytosol)
   Genes: MDA3822096.1 or MDA3821059.1

2-deoxy-D-glucose 6-phosphate degradation
1. 2-deoxy-D-gluconate 3-dehydrogenase, EC 1.1.1.125
   2-Deoxy-D-gluconate + NAD <-> 3-Dehydro-2-deoxy-D-gluconate + NADH + H+  (cytosol)
   Genes: MDA3824285.1
2. 2-Deoxy-D-glucose 6-phosphate phosphohydrolase, EC 3.1.3.68
   2-Deoxy-D-glucose 6-phosphate + H2O -> 2-Deoxy-D-glucose + Phosphate + H+  (cytosol)
   Genes: MDA3823917.1

Cyanoamino acid metabolism
1. (5-Glutamyl)-peptide:amino-acid 5-glutamyltransferase, EC 2.3.2.2
   L-3-Cyanoalanine + L-Glutamate <-> gamma-Glutamyl-beta-cyanoalanine + H2O  (cytosol)
   Genes: MDA3821278.1

Sulfur metabolism
1. AMP,sulfite:acceptor oxidoreductase (adenosine-5'-phosphosulfate-forming), EC 1.8.99.2
   APS + FADH2 -> FAD + AMP + 2 H+ + Sulfite  (cytosol)
   Genes: MDA3822062.1
2. adenosine 3',5'-bisphosphate,sulfite:oxidized-thioredoxin oxidoreductase (3'-phosphoadenosine-5'-phosphosulfate -forming), EC 1.8.4.8
   3-phosphoadenylylsulfate + trdrd -> Adenosine 3-5-bisphosphate + H+ + Sulfite + trdox  (cytosol)
   Genes: MDA3822921.1

L-lysine biosynthesis I
1. L-Aspartate-4-semialdehyde hydro-lyase (adding pyruvate and cyclizing), EC 4.2.1.52
   L-Aspartate4-semialdehyde + Pyruvate -> Dihydrodipicolinate + 2 H2O + H+  (cytosol)
   Genes: MDA3823982.1

glycerol degradation I
1. glycerol transport in/out via diffusion reversible
   Glycerol [cytosol] <-> Glycerol [extracellular space]
   Genes: MDA3821916.1

L-idonate degradation
1. D-Gluconate:NADP+ 5-oxidoreductase, EC 1.1.1.69
   GLCN + NADP <-> 5-Dehydrogluconate + NADPH + H+  (cytosol)
   Genes: MDA3823771.1

superoxide radicals degradation
1. Superoxide:superoxide oxidoreductase, EC 1.15.1.1
   O2 + H2O2 -> 2 O2- + 2 H+  (cytosol)
   Genes: MDA3823920.1

choline-O-sulfate degradation
1. Choline sulfate sulfohydrolase, EC 3.1.6.6
   Choline sulfate + H2O -> Choline + Sulfate + H+  (cytosol)
   Genes: MDA3823886.1 or MDA3821777.1 or MDA3824120.1

Lipid A-core biosynthesis (E. coli K-12)
1. heptosyltransferase I (LPS core synthesis), EC 2.4.-.-
   kdo2-lipid a + 3 H+ + ADP-L-glycero-D-manno-heptose -> ADP + heptosyl-kdo2-lipidA  (cytosol)
2. heptosyltransferase II (LPS core synthesis), EC 2.-.-.-
   ADP-L-glycero-D-manno-heptose + heptosyl-kdo2-lipidA <-> heptosyl-heptosyl-kdo2-lipidA + ADP  (cytosol)
   Genes: MDA3822397.1

ATP biosynthesis
1. F(1)-ATPase, EC 3.6.3.14, 7.1.2.2
   ADP [cytosol] + Phosphate [cytosol] + 4 H+ [extracellular space] <-> H2O [cytosol] + ATP [cytosol] + 3 H+ [cytosol]
   Genes: MDA3821775.1 or MDA3821774.1 or MDA3821773.1 or (MDA3821502.1 and (MDA3821872.1 or MDA3822400.1 or MDA3824092.1) and (MDA3821871.1 or MDA3824093.1 or MDA3821500.1) and (MDA3821873.1 or MDA3822399.1) and MDA3821501.1)
2. coupling factors (F0, F1 and CF1), EC 3.6.3.14, 7.1.2.2
   ADP [cytosol] + Phosphate [cytosol] + 4 H+ [extracellular space] -> H2O [cytosol] + ATP [cytosol] + 3 H+ [cytosol]

Tyrosine metabolism
1. 4-fumarylacetoacetate fumarylhydrolase, EC 3.7.1.2
   H+ + Fumarate + Acetoacetate <-> Fumarylacetoacetate + H2O  (cytosol)
   Genes: MDA3821479.1

D-Alanine metabolism
1. alanine racemase, EC 5.1.1.1
   L-Alanine <-> D-Alanine  (cytosol)
   Genes: MDA3821612.1 or MDA3822916.1 or MDA3823062.1
2. D-AlanineD-Alanine ligase (ADP-forming), EC 6.3.2.4
   ATP + 2 D-Alanine -> ADP + Phosphate + H+ + Ala-Ala  (cytosol)
   Genes: MDA3823264.1

superpathway of methylglyoxal degradation
1. D-lactate dehydrogenase, EC 1.1.-.-, 1.1.2.4, 1.1.5.-
   D-Lactate + Ubiquinone-8 -> Pyruvate + Ubiquinol-8  (cytosol)
   Genes: MDA3821130.1

aerobic respiration I (cytochrome c)
1. dihydronicotinamide adenine dinucleotide-coenzyme Q reductase, EC 1.6.5.2, 1.6.5.3, 1.6.5.9
   NADH + H+ + Ubiquinone-8 -> NAD + Ubiquinol-8  (cytosol)
   Genes: MDA3823234.1
2. fumarate reductase complex (i.e. FRD, involved in anaerobic respiration, repressed in aerobic respiration), EC 1.3.5.1, 1.3.99.1
   Succinate + Ubiquinone-8 <-> Fumarate + Ubiquinol-8  (cytosol)
   Genes: MDA3822667.1 or MDA3822668.1 or MDA3822666.1

fructoselysine and psicoselysine degradation
1. fructoselysine 3-epimerase, EC 5.1.3.41
   psicoselysine <-> fructoselysine  (cytosol)
   Genes: MDA3823071.1

Synthesis and degradation of ketone bodies
1. succinyl-CoA:acetoacetate CoA-transferase, EC 2.8.3.5
   Succinyl-CoA + Acetoacetate <-> Succinate + Acetoacetyl-CoA  (cytosol)
   Genes: MDA3821766.1 and MDA3821767.1
2. (S)-3-hydroxy-3-methylglutaryl-CoA acetoacetate-lyase (acetyl-CoA-forming), EC 4.1.3.4
   Acetyl-CoA + Acetoacetate -> HMG-CoA  (cytosol)

Selenocompound metabolism
1. ATP:selenide, water phosphotransferase, EC 2.7.9.3
   Selenide + H2O + ATP -> Selenophosphate + Phosphate + AMP + 2 H+  (cytosol)
   Genes: MDA3824139.1

pyruvate to cytochrome bo oxidase electron transfer
1. pyruvic (cytochrome b1) dehydrogenase, EC 1.2.2.2, 1.2.5.1
   H2O + Pyruvate + Ubiquinone-8 -> CO2 + Acetate + Ubiquinol-8  (cytosol)
   Genes: MDA3823910.1

long-chain fatty acid activation
1. acyl-coenzyme A ligase, EC 6.2.1.3
   ATP + CoA + ocdca -> PPi + AMP + H+ + strcoa  (cytosol)
   Genes: MDA3822228.1 or MDA3822925.1 or MDA3821412.1
2. acyl-coenzyme A ligase, EC 6.2.1.3
   ATP + CoA + Myristic acid -> PPi + AMP + H+ + Myristoyl-CoA  (cytosol)
   Genes: MDA3822228.1 or MDA3822925.1 or MDA3821412.1

Caprolactam degradation
1. epsilon-Caprolactone lactonohydrolase, EC 3.1.1.-, 3.1.1.17
   2-Oxepanone + H2O <-> 6-Hydroxyhexanoate + H+  (cytosol)
   Genes: MDA3822321.1

trehalose biosynthesis I
1. UDPglucose:D-glucose-6-phosphate 1-alpha-D-glucosyltransferase, EC 2.4.1.15
   UDP-glucose + D-glucose-6-phosphate <-> UDP + Trehalose 6-phosphate  (cytosol)
   Genes: MDA3824172.1

D-Glutamine and D-glutamate metabolism
1. UDP-N-acetylmuramoyl-L-alanine:D-glutamate ligase(ADP-forming), EC 6.3.2.9
   D-Glutamate + UDP-N-acetylmuramoyl-L-alanine + ATP -> ADP + Phosphate + H+ + UDP-N-acetylmuramoyl-L-alanyl-D-glutamate  (cytosol)
   Genes: MDA3823563.1

beta-Alanine metabolism
1. 3-aminopropanal:NAD+ oxidoreductase, EC 1.2.1.-, 1.2.1.19, 1.2.1.3
   beta-Alanine + NADH + 2 H+ <-> 3-Aminopropanal + H2O + NAD  (cytosol)
   Genes: MDA3824290.1

Aminobenzoate degradation
1. 4-Nitrophenyl phosphate phosphohydrolase, EC 3.1.3.1, 3.1.3.2, 3.1.3.41
   4-Nitrophenyl phosphate + H2O -> PNP + Phosphate  (cytosol)
   Genes: MDA3821247.1 or MDA3823014.1

superpathway of histidine, purine, and pyrimidine biosynthesis
1. (S)-dihydroorotate:quinone oxidoreductase, EC 1.3.3.1, 1.3.5.2
   S-Dihydroorotate + Ubiquinone-8 -> Orotate + Ubiquinol-8  (cytosol)
   Genes: MDA3823057.1

muropeptide degradation
1. L-alanyl-gamma-glutamate epimerase, EC 5.1.1.-, 5.1.1.20
   L-alanine-D-glutamate <-> L-alanine-L-glutamate  (cytosol)
   Genes: MDA3824279.1

sedoheptulose bisphosphate bypass
1. ATP:Sedoheptulose 7-phosphate 1-phosphotransferase, EC 2.7.1.11
   ATP + Sedoheptulose7-phosphate -> ADP + H+ + Sedoheptulose 1,7-bisphosphate  (cytosol)
   Genes: MDA3823722.1 or MDA3821417.1 or MDA3822058.1

enterobacterial common antigen biosynthesis
1. dTDP-4-amino-4,6-dideoxy-D-galactose:2-oxoglutarate aminotransferase, EC 2.6.1.-, 2.6.1.33, 2.6.1.59
   dTDP-4-amino-4,6-dideoxy-D-galactose + 2-Oxoglutarate <-> L-Glutamate + dTDP-4-oxo-6-deoxy-D-glucose  (cytosol)
   Genes: MDA3823486.1

methanogenesis from trimethylamine
1. trimethylamine-corrinoid protein Co-methyltransferase, EC 2.1.1.250
   (CH3)3N + MttC-Proteins + H+ <-> (CH3)2NH + Methylated-MttC-Proteins  (cytosol)
   Genes: MDA3823141.1

thiamine diphosphate biosynthesis I (E. coli)
1. thiamin phosphate synthase, EC 2.5.1.3
   (2R,5Z)-4-methyl-5-[2-(phosphonatooxy)ethylidene]-2,5-dihydro-1,3-thiazole-2-carboxylate + 2 H+ + 4-Amino-2-methyl-5-diphosphomethylpyrimidine -> CO2 + PPi + Thiamine phosphate  (cytosol)
   Genes: MDA3823989.1 or MDA3823991.1

thiazole biosynthesis II (aerobic bacteria)
1. thiazole synthase, EC 2.8.1.10
   C-terminal Gly-Gly residue + 2 H2O + H+ + (2R,5Z)-4-methyl-5-[2-(phosphonatooxy)ethylidene]-2,5-dihydro-1,3-thiazole-2-carboxylate -> 1-deoxy-D-xylulose5-phosphate + Iminoglycine + C-terminal Gly-NH-CH(2)-C(O)SH residue  (cytosol)
   Genes: MDA3823988.1

pyruvate fermentation to acetate and lactate I
1. pyruvate:NAD+ 2-oxidoreductase (CoA-acetylating), EC 1.2.1.-, 1.2.1.M10, 1.2.4.1
   NAD + CoA + Pyruvate -> NADH + CO2 + Acetyl-CoA  (cytosol)
   Genes: MDA3822126.1

methylerythritol phosphate pathway I
1. rxn43581_c0, EC 1.17.7.3
   Oxidized-flavodoxins + H2O + 1-Hydroxy-2-methyl-2-butenyl 4-diphosphate <-> Reduced-flavodoxins + 2 H+ + 2-C-methyl-D-erythritol2-4-cyclodiphosphate  (cytosol)
   Genes: MDA3822895.1

UDP-N-acetyl-beta-L-fucosamine biosynthesis
1. UDP-2-acetamido-2,6-dideoxy-beta-L-talose 2-epimerase, EC 5.1.3.28
   UDP-2-acetamido-2,6-dideoxy-beta-L-talose <-> UDP-2-acetamido-2,6-dideoxy-L-galactose(2-)  (cytosol)
   Genes: MDA3824088.1

lipoate biosynthesis and incorporation III (Bacillus)
1. octanoyl:GcvH transferase, EC 2.3.1.181
   Gcv-H + Octanoyl-ACP <-> N(6)-octanoyl-L-lysine residue + H+ + ACP  (cytosol)
   Genes: MDA3823060.1

glycogen degradation I
1. maltodextrin phosphorylase, EC 2.4.1.1
   Phosphate + Maltotetraose -> Glucose-1-phosphate + Amylotriose  (cytosol)
   Genes: MDA3824313.1 or MDA3822625.1 or MDA3823230.1

Nitrogen metabolism
1. carbamate hydro-lyase, EC 3.5.1.110, 4.2.1.104
   Carbamate + 2 H+ -> CO2 + NH3  (cytosol)

Tryptophan metabolism
1. rxn02989
   2-Amino-3-carboxymuconate semialdehyde -> H2O + Quinolinate  (cytosol)

L-lysine degradation VII
1. RXN-8243
   H2O2 + 2-Oxo-6-aminocaproate -> 5-Aminopentanoate + H2O + CO2  (cytosol)

rubber biosynthesis
1. Farnesyl diphosphate:Isopentenyl diphosphate farnesyl cistransferase, EC 2.5.1.-
   Isopentenyldiphosphate + Farnesyldiphosphate -> trans,trans,cis-Geranylgeranyl diphosphate + PPi + H+  (cytosol)

Biotin metabolism
1. S-Adenosyl-L-methionine:8-amino-7-oxononanoate aminotransferase, EC 2.6.1.62
   8-Amino-7-oxononanoate + S-Adenosyl-L-methionine -> 7-8-Diaminononanoate + S-Adenosyl-4-methylthio-2-oxobutanoate  (cytosol)
2. 7,8-Diaminononanoate:carbon-dioxide cyclo-ligase, EC 6.3.3.3
   ATP + CO2 + 7-8-Diaminononanoate -> ADP + Phosphate + 3 H+ + Dethiobiotin  (cytosol)

pyridoxal 5'-phosphate biosynthesis II
1. pyridoxal 5'-phosphate synthase (glutamine hydrolyzing), EC 4.3.3.6
   L-Glutamine + ribose-5-phosphate + Glyceraldehyde3-phosphate -> 3 H2O + Phosphate + Pyridoxal phosphate + L-Glutamate + H+  (cytosol)

UDP-N-acetylmuramoyl-pentapeptide biosynthesis III (meso-diaminopimelate containing)
1. rxn47267_c0, EC 6.3.2.aa
   ATP + L-Glutamate + UDP-N-acetylmuramoyl-L-alanine -> UDP-N-acetyl-alpha-D-muramoyl-L-alanyl-L-glutamate + ADP + Phosphate + H+  (cytosol)
2. rxn41387_c0, EC 5.1.1.e
   H2O + ATP + UDP-N-acetyl-alpha-D-muramoyl-L-alanyl-L-glutamate -> PPi + AMP + 2 H+ + UDP-N-acetylmuramoyl-L-alanyl-D-glutamate  (cytosol)

L-histidine degradation II
1. N-formimidoyl-L-glutamate iminohydrolase, EC 3.5.3.13
   H2O + N-Formimino-L-glutamate -> N-formyl-L-glutamate + NH3  (cytosol)
2. beta-citryl-L-glutamate hydrolase, EC 3.5.1.68
   H2O + N-formyl-L-glutamate -> L-Glutamate + Formate  (cytosol)

mixed acid fermentation
1. phosphate:oxaloacetate carboxy-lyase (phosphorylating), EC 4.1.1.31
   Phosphate + Oxaloacetate -> Phosphoenolpyruvate + H2CO3  (cytosol)